Methionine Metabolism in an organism or community that the file does not name
Subsystem of NT5045 (franciscozorrilla/melanie_screen_GEMs), a genome-scale metabolic model of an organism or community that the file does not name. It holds 17 reactions and 12 genes.
The model file names no subsystems; reactions are grouped by the subsystem or pathway that their identifiers have in BiGG, VMH, KEGG or MetaCyc, so a group may be only a fragment of its pathway.

reaction | equation | compartment | EC | gene rule | PMID
Adenosylhomocysteinase | S-Adenosyl-L-homocysteine + H2O <=> Adenosine + L-Homocysteine | cytosol | 3.3.1.1 | - | -
Methionine synthase | 5-Methyltetrahydrofolate + L-Homocysteine => H+ + L-Methionine + 5,6,7,8-Tetrahydrofolate | cytosol | 2.1.1.13 | NZ_NNSR01000056_1_54 or NZ_NNSR01000073_1_23 or NZ_NNSR01000073_1_24 | -
Methionine adenosyltransferase | ATP + H2O + L-Methionine => S-Adenosyl-L-methionine + Phosphate + Diphosphate | cytosol | 2.5.1.6 | NZ_NNSR01000028_1_30 | -
Methionine oxidation (spontaneous) | Hydrogen peroxide + L-Methionine => H2O + L-Methionine Sulfoxide | cytosol | - | none (spontaneous) | -
L-methionine-S-oxide reductase | L-Methionine Sulfoxide + Reduced thioredoxin => H2O + L-Methionine + Oxidized thioredoxin | cytosol | 1.8.4.14 | NZ_NNSR01000013_1_16 | -
Methionine oxidation 2 (spontaneous) | Hydrogen peroxide + L-Methionine => H2O + L-methionine-R-sulfoxide | cytosol | - | none (spontaneous) | -
L-methionine-R-sulfoxide reductase | L-methionine-R-sulfoxide + Reduced thioredoxin => H2O + L-Methionine + Oxidized thioredoxin | cytosol | 1.8.4.14 | NZ_NNSR01000013_1_16 | -
METS | 5-Methyltetrahydrofolate + L-Homocysteine => L-Methionine + 5,6,7,8-Tetrahydrofolate | cytosol | 2.1.1.13 | NZ_NNSR01000056_1_54 | -
S-adenosylhomocysteine nucleosidase | S-Adenosyl-L-homocysteine + H2O => Adenine + S-Ribosyl-L-homocysteine | cytosol | 3.2.2.9 | NZ_NNSR01000029_1_12 or NZ_NNSR01000073_1_30 | -
S-ribosylhomocysteine cleavage enzyme | S-Ribosyl-L-homocysteine => 4,5-dihydroxy-2,3-pentanedione + L-Homocysteine | cytosol | 4.4.1.21 | NZ_NNSR01000013_1_81 | -
4,5-dihydroxy-2,3-pentanedione cyclization (spontaneous) | 4,5-dihydroxy-2,3-pentanedione => H2O + 4-hydroxy-5-methyl-3(2H)-furanone | cytosol | - | none (spontaneous) | -
Homoserine O trans acetylase | Acetyl-CoA + L-Homoserine <=> CoA + O Acetyl L homoserine | cytosol | 2.3.1.31 | NZ_NNSR01000042_1_19 or NZ_NNSR01000073_1_120 | -
O acetylhomoserine  thiol  lyase | Hydrogen sulfide + O Acetyl L homoserine => Acetate + H+ + L-Homocysteine | cytosol | 2.5.1.49 | NZ_NNSR01000025_1_10 or NZ_NNSR01000042_1_19 or NZ_NNSR01000069_1_80 | -
Homoserine O-succinyltransferase | L-Homoserine + Succinyl-CoA => CoA + O-Succinyl-L-homoserine | cytosol | 2.3.1.46 | NZ_NNSR01000073_1_120 | -
O-succinylhomoserine lyase (L-cysteine) | L-Cysteine + O-Succinyl-L-homoserine => L-Cystathionine + H+ + Succinate | cytosol | 2.5.1.48 | NZ_NNSR01000069_1_80 | -
Cystathionine g lyase | L-Cystathionine + H2O => 2-Oxobutanoate + L-Cysteine + Ammonium | cytosol | 4.4.1.1 | - | -
O-succinylhomoserine lyase (H2S) | Hydrogen sulfide + O-Succinyl-L-homoserine => H+ + L-Homocysteine + Succinate | cytosol | 2.5.1.48 | NZ_NNSR01000042_1_19 | -